Biosynthesis of secondary metabolites - Bacillus sp. A260 (part 1 of 2)
KEGG pathway baaz01110
Organism: Bacillus sp. A260 (Prokaryotes > Bacteria > Bacilli > Bacillus)
Derived from the reference map by orthology, which does not show that the pathway is active here.
Only part of this genome's gene assignments is listed here.
Class: Pathway map

[Valine/isoleucine biosynthesis, pyruvate => valine / 2-oxobutanoate => isoleucine (module M00019, complete in this genome)]
1) Pyruvate <=> (S)-2-Acetolactate. (S)-2-Acetolactate + CO2 <=> 2 Pyruvate (R00226, EC 2.2.1.6). Catalysed by acetolactate synthase I/III small subunit: ilvN (GD442_06825).
2) (S)-2-Acetolactate <=> 3-Hydroxy-3-methyl-2-oxobutanoic acid (R05071, EC 1.1.1.86). Catalysed by ketol-acid reductoisomerase: ilvC (GD442_06830), ilvC (GD442_08735).
3) 3-Hydroxy-3-methyl-2-oxobutanoic acid <=> (R)-2,3-Dihydroxy-3-methylbutanoate. (R)-2,3-Dihydroxy-3-methylbutanoate + NADP+ <=> 3-Hydroxy-3-methyl-2-oxobutanoic acid + NADPH + H+ (R04440, EC 1.1.1.86). Catalysed by ketol-acid reductoisomerase: ilvC.
  Alternative to steps 2-3: (S)-2-Acetolactate => (R)-2,3-Dihydroxy-3-methylbutanoate. (R)-2,3-Dihydroxy-3-methylbutanoate + NADP+ <=> (S)-2-Acetolactate + NADPH + H+ (R04439, EC 1.1.1.86). Catalysed by ketol-acid reductoisomerase: ilvC.
4) (R)-2,3-Dihydroxy-3-methylbutanoate <=> 3-Methyl-2-oxobutanoic acid. (R)-2,3-Dihydroxy-3-methylbutanoate <=> 3-Methyl-2-oxobutanoic acid + H2O (R04441, EC 4.2.1.9). Catalysed by dihydroxy-acid dehydratase: ilvD (GD442_08740).
5) 3-Methyl-2-oxobutanoic acid <=> L-Valine. L-Valine + 2-Oxoglutarate <=> 3-Methyl-2-oxobutanoic acid + L-Glutamate (R01214, EC 2.6.1.42). Catalysed by branched-chain amino acid aminotransferase: ilvE (GD442_06815), ilvE (GD442_08720).
6) New starting compound: 2-Oxobutanoate <=> (S)-2-Aceto-2-hydroxybutanoate. Pyruvate + 2-Oxobutanoate <=> (S)-2-Aceto-2-hydroxybutanoate + CO2 (R08648, EC 2.2.1.6). Catalysed by acetolactate synthase I/III small subunit: ilvN.
7) (S)-2-Aceto-2-hydroxybutanoate <=> (R)-3-Hydroxy-3-methyl-2-oxopentanoate (R05069, EC 1.1.1.86). Catalysed by ketol-acid reductoisomerase: ilvC.
8) (R)-3-Hydroxy-3-methyl-2-oxopentanoate <=> (R)-2,3-Dihydroxy-3-methylpentanoate. (R)-2,3-Dihydroxy-3-methylpentanoate + NADP+ <=> (R)-3-Hydroxy-3-methyl-2-oxopentanoate + NADPH + H+ (R05068, EC 1.1.1.86). Catalysed by ketol-acid reductoisomerase: ilvC.
9) (R)-2,3-Dihydroxy-3-methylpentanoate <=> (S)-3-Methyl-2-oxopentanoic acid. (R)-2,3-Dihydroxy-3-methylpentanoate <=> (S)-3-Methyl-2-oxopentanoic acid + H2O (R05070, EC 4.2.1.9). Catalysed by dihydroxy-acid dehydratase: ilvD.
10) (S)-3-Methyl-2-oxopentanoic acid <=> L-Isoleucine. L-Isoleucine + 2-Oxoglutarate <=> (S)-3-Methyl-2-oxopentanoic acid + L-Glutamate (R02199, EC 2.6.1.42). Catalysed by branched-chain amino acid aminotransferase: ilvE.

[Histidine biosynthesis, PRPP => histidine (module M00026, complete in this genome)]
1) 5-Phospho-alpha-D-ribose 1-diphosphate <=> 1-(5-Phospho-D-ribosyl)-ATP. 1-(5-Phospho-D-ribosyl)-ATP + Diphosphate <=> ATP + 5-Phospho-alpha-D-ribose 1-diphosphate (R01071, EC 2.4.2.17). Catalysed by ATP phosphoribosyltransferase: hisG (GD442_06860).
2) 1-(5-Phospho-D-ribosyl)-ATP <=> Phosphoribosyl-AMP. 1-(5-Phospho-D-ribosyl)-ATP + H2O <=> Phosphoribosyl-AMP + Diphosphate (R04035, EC 3.6.1.31). Catalysed by phosphoribosyl-ATP pyrophosphohydrolase: hisE (GD442_06895).
3) Phosphoribosyl-AMP <=> 5-(5-Phospho-D-ribosylaminoformimino)-1-(5-phosphoribosyl)-imidazole-4-carboxamide. Phosphoribosyl-AMP + H2O <=> 5-(5-Phospho-D-ribosylaminoformimino)-1-(5-phosphoribosyl)-imidazole-4-carboxamide (R04037, EC 3.5.4.19). Catalysed by phosphoribosyl-AMP cyclohydrolase: hisI (GD442_06890).
4) 5-(5-Phospho-D-ribosylaminoformimino)-1-(5-phosphoribosyl)-imidazole-4-carboxamide <=> N-(5'-Phospho-D-1'-ribulosylformimino)-5-amino-1-(5''-phospho-D-ribosyl)-4-imidazolecarboxamide. Reaction R04640.
5) N-(5'-Phospho-D-1'-ribulosylformimino)-5-amino-1-(5''-phospho-D-ribosyl)-4-imidazolecarboxamide <=> D-erythro-1-(Imidazol-4-yl)glycerol 3-phosphate. N-(5'-Phospho-D-1'-ribulosylformimino)-5-amino-1-(5''-phospho-D-ribosyl)-4-imidazolecarboxamide + L-Glutamine <=> D-erythro-1-(Imidazol-4-yl)glycerol 3-phosphate + 1-(5'-Phosphoribosyl)-5-amino-4-imidazolecarboxamide + L-Glutamate (R04558, EC 4.3.2.10). Catalysed by imidazole glycerol-phosphate synthase subunit HisF: hisF (GD442_06885); imidazole glycerol-phosphate synthase subunit HisH: hisH (GD442_06875).
6) D-erythro-1-(Imidazol-4-yl)glycerol 3-phosphate <=> 3-(Imidazol-4-yl)-2-oxopropyl phosphate. Reaction R03457.
7) 3-(Imidazol-4-yl)-2-oxopropyl phosphate <=> L-Histidinol phosphate. L-Histidinol phosphate + 2-Oxoglutarate <=> 3-(Imidazol-4-yl)-2-oxopropyl phosphate + L-Glutamate (R03243, EC 2.6.1.9). Catalysed by histidinol-phosphate aminotransferase: hisC (GD442_07410), hisC (GD442_13835).
8) L-Histidinol phosphate <=> L-Histidinol. Reaction R03013.
9) L-Histidinol <=> L-Histidinal. L-Histidinol + NAD+ <=> L-Histidinal + NADH + H+ (R03012, EC 1.1.1.23). Catalysed by histidinol dehydrogenase: hisD (GD442_06865).
10) L-Histidinal <=> L-Histidine. L-Histidinal + H2O + NAD+ <=> L-Histidine + NADH + H+ (R01163, EC 1.1.1.23). Catalysed by histidinol dehydrogenase: hisD.

[Lysine biosynthesis, DAP aminotransferase pathway, aspartate => lysine (module M00527, complete in this genome)]
1) L-Aspartate <=> 4-Phospho-L-aspartate. ATP + L-Aspartate <=> ADP + 4-Phospho-L-aspartate (R00480, EC 2.7.2.4). Catalysed by aspartate kinase: dapG (GD442_18005).
2) 4-Phospho-L-aspartate <=> L-Aspartate 4-semialdehyde. Reaction R02291.
3) L-Aspartate 4-semialdehyde <=> (2S,4S)-4-Hydroxy-2,3,4,5-tetrahydrodipicolinate. Reaction R10147.
4) (2S,4S)-4-Hydroxy-2,3,4,5-tetrahydrodipicolinate <=> 2,3,4,5-Tetrahydrodipicolinate. 2,3,4,5-Tetrahydrodipicolinate + NAD+ + H2O <=> (2S,4S)-4-Hydroxy-2,3,4,5-tetrahydrodipicolinate + NADH + H+ (R04198, EC 1.17.1.8). Catalysed by 4-hydroxy-tetrahydrodipicolinate reductase: dapB (GD442_07480). Alternatively: 2,3,4,5-Tetrahydrodipicolinate + NADP+ + H2O <=> (2S,4S)-4-Hydroxy-2,3,4,5-tetrahydrodipicolinate + NADPH + H+ (R04199, EC 1.17.1.8). Catalysed by 4-hydroxy-tetrahydrodipicolinate reductase: dapB.
5) 2,3,4,5-Tetrahydrodipicolinate <=> LL-2,6-Diaminoheptanedioate. Reaction R07613.
6) LL-2,6-Diaminoheptanedioate <=> meso-2,6-Diaminoheptanedioate (R02735, EC 5.1.1.7). Catalysed by diaminopimelate epimerase: dapF (GD442_24250).
7) meso-2,6-Diaminoheptanedioate <=> L-Lysine. meso-2,6-Diaminoheptanedioate <=> L-Lysine + CO2 (R00451, EC 4.1.1.20). Catalysed by diaminopimelate decarboxylase: lysA (GD442_06930).

[Shikimate pathway, phosphoenolpyruvate + erythrose-4P => chorismate (module M00022, complete in this genome)]
1) Phosphoenolpyruvate + D-Erythrose 4-phosphate <=> 2-Dehydro-3-deoxy-D-arabino-heptonate 7-phosphate. Phosphoenolpyruvate + D-Erythrose 4-phosphate + H2O <=> 2-Dehydro-3-deoxy-D-arabino-heptonate 7-phosphate + Orthophosphate (R01826, EC 2.5.1.54). Catalysed by 3-deoxy-7-phosphoheptulonate synthase / chorismate mutase: aroF (GD442_13845), aroF (GD442_22960).
2) 2-Dehydro-3-deoxy-D-arabino-heptonate 7-phosphate <=> 3-Dehydroquinate. Reaction R03083.
3) 3-Dehydroquinate <=> 3-Dehydroshikimate. 3-Dehydroquinate <=> 3-Dehydroshikimate + H2O (R03084, EC 4.2.1.10). Catalysed by 3-dehydroquinate dehydratase II: aroQ (GD442_20285).
4) 3-Dehydroshikimate <=> Shikimate. Reaction R02413.
5) Shikimate <=> Shikimate 3-phosphate. Reaction R02412.
6) Shikimate 3-phosphate <=> 5-O-(1-Carboxyvinyl)-3-phosphoshikimate. Phosphoenolpyruvate + Shikimate 3-phosphate <=> Orthophosphate + 5-O-(1-Carboxyvinyl)-3-phosphoshikimate (R03460, EC 2.5.1.19). Catalysed by 3-phosphoshikimate 1-carboxyvinyltransferase: aroA (GD442_13825).
7) 5-O-(1-Carboxyvinyl)-3-phosphoshikimate <=> Chorismate. 5-O-(1-Carboxyvinyl)-3-phosphoshikimate <=> Chorismate + Orthophosphate (R01714, EC 4.2.3.5). Catalysed by chorismate synthase: aroC (GD442_07400), aroC (GD442_13840).

[Leucine biosynthesis, 2-oxoisovalerate => 2-oxoisocaproate (module M00432, complete in this genome)]
1) 3-Methyl-2-oxobutanoic acid + Acetyl-CoA <=> alpha-Isopropylmalate. alpha-Isopropylmalate + CoA <=> Acetyl-CoA + 3-Methyl-2-oxobutanoic acid + H2O (R01213, EC 2.3.3.13). Catalysed by 2-isopropylmalate synthase: leuA (GD442_06835).
2) alpha-Isopropylmalate <=> (2R,3S)-3-Isopropylmalate. alpha-Isopropylmalate <=> 2-Isopropylmaleate + H2O (R03968, EC 4.2.1.33). Catalysed by 3-isopropylmalate/(R)-2-methylmalate dehydratase large subunit: leuC (GD442_06845); 3-isopropylmalate/(R)-2-methylmalate dehydratase small subunit: leuD (GD442_06850). Then: (2R,3S)-3-Isopropylmalate <=> 2-Isopropylmaleate + H2O (R04001, EC 4.2.1.33). Catalysed by 3-isopropylmalate/(R)-2-methylmalate dehydratase large subunit: leuC; 3-isopropylmalate/(R)-2-methylmalate dehydratase small subunit: leuD.
3) (2R,3S)-3-Isopropylmalate => 4-Methyl-2-oxopentanoate. (2R,3S)-3-Isopropylmalate + NAD+ <=> (2S)-2-Isopropyl-3-oxosuccinate + NADH + H+ (R04426, EC 1.1.1.85). Catalysed by 3-isopropylmalate dehydrogenase: leuB (GD442_06840). Then: 4-Methyl-2-oxopentanoate + CO2 <=> (2S)-2-Isopropyl-3-oxosuccinate (R01652). Non-enzymatic.

[Tryptophan biosynthesis, chorismate => tryptophan (module M00023, complete in this genome)]
1) Chorismate <=> Anthranilate. Chorismate + Ammonia <=> Anthranilate + Pyruvate + H2O (R00985, EC 4.1.3.27). Catalysed by anthranilate synthase component I: trpE (GD442_06090). Alternatively: Chorismate + L-Glutamine <=> Anthranilate + Pyruvate + L-Glutamate (R00986, EC 4.1.3.27). Catalysed by anthranilate synthase component I: trpE.
2) Anthranilate <=> N-(5-Phospho-D-ribosyl)anthranilate. Reaction R01073.
3) N-(5-Phospho-D-ribosyl)anthranilate <=> 1-(2-Carboxyphenylamino)-1-deoxy-D-ribulose 5-phosphate. Reaction R03509.
4) 1-(2-Carboxyphenylamino)-1-deoxy-D-ribulose 5-phosphate <=> Indoleglycerol phosphate. Reaction R03508.
5) Indoleglycerol phosphate <=> L-Tryptophan. L-Serine + Indoleglycerol phosphate <=> L-Tryptophan + D-Glyceraldehyde 3-phosphate + H2O (R02722, EC 4.2.1.20). Catalysed by tryptophan synthase alpha chain: trpA (GD442_06120).

[Glyoxylate cycle (module M00012, complete in this genome)]
1) Acetyl-CoA + Oxaloacetate <=> Citrate. Citrate + CoA <=> Acetyl-CoA + H2O + Oxaloacetate (R00351, EC 2.3.3.1, 2.3.3.5). Catalysed by citrate synthase: mmgD (GD442_10955); 2-methylcitrate synthase: citZ (GD442_22545).
2) Citrate <=> cis-Aconitate. Reaction R01325.
3) cis-Aconitate <=> Isocitrate. Reaction R01900.
4) Isocitrate <=> Glyoxylate. Isocitrate <=> Succinate + Glyoxylate (R00479, EC 4.1.3.1). Catalysed by isocitrate/methylisocitrate lyase: aceA (GD442_05585).
5) Acetyl-CoA + Glyoxylate => (S)-Malate. Reaction R00472 or R00473 then R10612.
6) (S)-Malate <=> Oxaloacetate. (S)-Malate + NAD+ <=> Oxaloacetate + NADH + H+ (R00342, EC 1.1.1.37). Catalysed by malate dehydrogenase: mdh (GD442_22535).

[dTDP-L-Rha biosynthesis, Glc-1P => dTDP-L-Rha (module M00793, complete in this genome)]
1) D-Glucose 1-phosphate <=> dTDP-glucose. Reaction R02328.
2) dTDP-glucose <=> dTDP-4-oxo-6-deoxy-D-glucose. dTDP-glucose <=> dTDP-4-oxo-6-deoxy-D-glucose + H2O (R06513, EC 4.2.1.46). Catalysed by dTDP-glucose 4,6-dehydratase: rfbB (GD442_06005).
3) dTDP-4-oxo-6-deoxy-D-glucose <=> dTDP-4-dehydro-beta-L-rhamnose. Reaction R06514.
4) dTDP-4-dehydro-beta-L-rhamnose <=> dTDP-L-rhamnose. dTDP-L-rhamnose + NADP+ <=> dTDP-4-dehydro-beta-L-rhamnose + NADPH + H+ (R02777, EC 1.1.1.133). Catalysed by dTDP-4-dehydrorhamnose reductase: rfbD (GD442_06010).

[Riboflavin biosynthesis, plants and bacteria, GTP => riboflavin/FMN/FAD (module M00125, partly present)]
1) GTP <=> 2,5-Diamino-6-(5-phospho-D-ribosylamino)pyrimidin-4(3H)-one. GTP + 4 H2O <=> Formate + 2,5-Diamino-6-(5-phospho-D-ribosylamino)pyrimidin-4(3H)-one + 2 Orthophosphate (R00425, EC 3.5.4.25). Catalysed by GTP cyclohydrolase II: ribA (GD442_15975); 3,4-dihydroxy 2-butanone 4-phosphate synthase / GTP cyclohydrolase II: ribBA (GD442_19845).
2) 2,5-Diamino-6-(5-phospho-D-ribosylamino)pyrimidin-4(3H)-one <=> 5-Amino-6-(5'-phosphoribosylamino)uracil. 2,5-Diamino-6-(5-phospho-D-ribosylamino)pyrimidin-4(3H)-one + H2O <=> 5-Amino-6-(5'-phosphoribosylamino)uracil + Ammonia (R03459, EC 3.5.4.26). Catalysed by diaminohydroxyphosphoribosylaminopyrimidine deaminase / 5-amino-6-(5-phosphoribosylamino)uracil reductase: ribD (GD442_15970), ribD (GD442_19835).
3) 5-Amino-6-(5'-phosphoribosylamino)uracil <=> 5-Amino-6-(5'-phospho-D-ribitylamino)uracil. 5-Amino-6-(5'-phospho-D-ribitylamino)uracil + NADP+ <=> 5-Amino-6-(5'-phosphoribosylamino)uracil + NADPH + H+ (R03458, EC 1.1.1.193). Catalysed by diaminohydroxyphosphoribosylaminopyrimidine deaminase / 5-amino-6-(5-phosphoribosylamino)uracil reductase: ribD.
4) 5-Amino-6-(5'-phospho-D-ribitylamino)uracil <=> 5-Amino-6-(1-D-ribitylamino)uracil. Reaction R07280.
5) New starting compound: D-Ribulose 5-phosphate <=> L-3,4-Dihydroxybutan-2-one 4-phosphate. D-Ribulose 5-phosphate <=> L-3,4-Dihydroxybutan-2-one 4-phosphate + Formate (R07281, EC 4.1.99.12). Catalysed by 3,4-dihydroxy 2-butanone 4-phosphate synthase / GTP cyclohydrolase II: ribBA.
6) 5-Amino-6-(1-D-ribitylamino)uracil + L-3,4-Dihydroxybutan-2-one 4-phosphate <=> 6,7-Dimethyl-8-(D-ribityl)lumazine. 5-Amino-6-(1-D-ribitylamino)uracil + L-3,4-Dihydroxybutan-2-one 4-phosphate <=> 6,7-Dimethyl-8-(D-ribityl)lumazine + 2 H2O + Orthophosphate (R04457, EC 2.5.1.78). Catalysed by 6,7-dimethyl-8-ribityllumazine synthase: ribH (GD442_19850).
7) 6,7-Dimethyl-8-(D-ribityl)lumazine <=> Riboflavin. 2 6,7-Dimethyl-8-(D-ribityl)lumazine <=> Riboflavin + 5-Amino-6-(1-D-ribitylamino)uracil (R00066, EC 2.5.1.9). Catalysed by riboflavin synthase: ribE (GD442_19840).
8) Riboflavin <=> FMN. Reaction R00549.
9) FMN <=> FAD. Reaction R00161.

[Heme biosynthesis, plants and bacteria, glutamate => heme (module M00121, partly present)]
1) L-Glutamate <=> L-Glutamyl-tRNA(Glu). Reaction R05578.
2) L-Glutamyl-tRNA(Glu) <=> (S)-4-Amino-5-oxopentanoate. L-Glutamyl-tRNA(Glu) + NADPH + H+ <=> (S)-4-Amino-5-oxopentanoate + tRNA(Glu) + NADP+ (R04109, EC 1.2.1.70). Catalysed by glutamyl-tRNA reductase: hemA (GD442_21895).
3) (S)-4-Amino-5-oxopentanoate <=> 5-Aminolevulinate. Reaction R02272.
4) 5-Aminolevulinate <=> Porphobilinogen. 2 5-Aminolevulinate <=> Porphobilinogen + 2 H2O (R00036, EC 4.2.1.24). Catalysed by porphobilinogen synthase: hemB (GD442_21875).
5) Porphobilinogen <=> Hydroxymethylbilane. 4 Porphobilinogen + H2O <=> Hydroxymethylbilane + 4 Ammonia (R00084, EC 2.5.1.61). Catalysed by hydroxymethylbilane synthase: hemC (GD442_21885).
6) Hydroxymethylbilane <=> Uroporphyrinogen III. Hydroxymethylbilane <=> Uroporphyrinogen III + H2O (R03165, EC 4.2.1.75). Catalysed by uroporphyrinogen-III synthase: hemD (GD442_21880).
7) Uroporphyrinogen III <=> Coproporphyrinogen III. Uroporphyrinogen III <=> Coproporphyrinogen III + 4 CO2 (R03197, EC 4.1.1.37). Catalysed by uroporphyrinogen decarboxylase: hemE (GD442_05330).
8) Coproporphyrinogen III <=> Protoporphyrinogen IX. Reaction R03220 or R06895.
9) Protoporphyrinogen IX => Protoporphyrin. Reaction R03222 or R09489 or R12605.
10) Protoporphyrin <=> Heme. Protoporphyrin + Fe2+ <=> Heme + 2 H+ (R00310, EC 4.98.1.1). Catalysed by protoporphyrin/coproporphyrin ferrochelatase: hemH (GD442_05335), hemH (GD442_05710).

[Ornithine-ammonia cycle (module M00978, partly present)]
1) Ammonia <=> L-Glutamine. ATP + L-Glutamate + Ammonia <=> ADP + Orthophosphate + L-Glutamine (R00253, EC 6.3.1.2). Catalysed by glutamine synthetase: glnA (GD442_17545).
2) L-Glutamine <=> Carbamoyl phosphate. 2 ATP + L-Glutamine + HCO3- + H2O <=> 2 ADP + Orthophosphate + L-Glutamate + Carbamoyl phosphate (R00575, EC 6.3.5.5). Catalysed by carbamoyl-phosphate synthase large subunit: carB (GD442_18690); carbamoyl-phosphate synthase small subunit: carA (GD442_18695).
3) Carbamoyl phosphate <=> L-Citrulline. Carbamoyl phosphate + L-Ornithine <=> Orthophosphate + L-Citrulline (R01398, EC 2.1.3.3). Catalysed by ornithine carbamoyltransferase: argF (GD442_02100), argF (GD442_19925).
4) L-Citrulline <=> N-(L-Arginino)succinate. ATP + L-Citrulline + L-Aspartate <=> AMP + Diphosphate + N-(L-Arginino)succinate (R01954, EC 6.3.4.5). Catalysed by argininosuccinate synthase: argG (GD442_22730).
5) N-(L-Arginino)succinate <=> L-Arginine. N-(L-Arginino)succinate <=> Fumarate + L-Arginine (R01086, EC 4.3.2.1). Catalysed by argininosuccinate lyase: argH (GD442_16825), argH (GD442_22725).
6) L-Arginine <=> CO2 + Ammonia. Reaction R13308.

[Pantothenate biosynthesis, valine/L-aspartate => pantothenate (module M00119, partly present)]
1) L-Valine <=> 3-Methyl-2-oxobutanoic acid. Reaction R01214 (ilvE), as in step 5 of module M00019.
2) 3-Methyl-2-oxobutanoic acid <=> 2-Dehydropantoate. 5,10-Methylenetetrahydrofolate + 3-Methyl-2-oxobutanoic acid + H2O <=> Tetrahydrofolate + 2-Dehydropantoate (R01226, EC 2.1.2.11). Catalysed by 3-methyl-2-oxobutanoate hydroxymethyltransferase: panB (GD442_07515).
3) 2-Dehydropantoate <=> (R)-Pantoate. (R)-Pantoate + NADP+ <=> 2-Dehydropantoate + NADPH + H+ (R02472, EC 1.1.1.169). Catalysed by 2-dehydropantoate 2-reductase: panE (GD442_08835), panE (GD442_18860).
4) New starting compound: L-Aspartate <=> beta-Alanine. L-Aspartate <=> beta-Alanine + CO2 (R00489, EC 4.1.1.11). Catalysed by aspartate 1-decarboxylase: panD (GD442_07525).
5) (R)-Pantoate + beta-Alanine <=> Pantothenate. Reaction R02473.

[C10-C20 isoprenoid biosynthesis, bacteria (module M00364, partly present)]
1) Dimethylallyl diphosphate + Isopentenyl diphosphate <=> Geranyl diphosphate. Dimethylallyl diphosphate + Isopentenyl diphosphate <=> Diphosphate + Geranyl diphosphate (R01658, EC 2.5.1.1). Catalysed by geranylgeranyl diphosphate synthase, type II: ispA (GD442_20175).
2) Geranyl diphosphate + Isopentenyl diphosphate <=> trans,trans-Farnesyl diphosphate. Geranyl diphosphate + Isopentenyl diphosphate <=> Diphosphate + trans,trans-Farnesyl diphosphate (R02003, EC 2.5.1.10). Catalysed by geranylgeranyl diphosphate synthase, type II: ispA.
3) trans,trans-Farnesyl diphosphate + Isopentenyl diphosphate <=> Geranylgeranyl diphosphate. trans,trans-Farnesyl diphosphate + Isopentenyl diphosphate <=> Diphosphate + Geranylgeranyl diphosphate (R02061, EC 2.5.1.29). Catalysed by geranylgeranyl diphosphate synthase, type II: ispA.

[Threonine biosynthesis, aspartate => homoserine => threonine (module M00018, partly present)]
1) L-Aspartate <=> 4-Phospho-L-aspartate. Reaction R00480 (dapG), as in step 1 of module M00527.
2) 4-Phospho-L-aspartate <=> L-Aspartate 4-semialdehyde. Reaction R02291.
3) L-Aspartate 4-semialdehyde <=> L-Homoserine. Reaction R01773 or R01775.
4) L-Homoserine <=> O-Phospho-L-homoserine. ATP + L-Homoserine <=> ADP + O-Phospho-L-homoserine (R01771, EC 2.7.1.39). Catalysed by homoserine kinase: thrB (GD442_09275).
5) O-Phospho-L-homoserine <=> L-Threonine. O-Phospho-L-homoserine + H2O <=> L-Threonine + Orthophosphate (R01466, EC 4.2.3.1). Catalysed by threonine synthase: thrC (GD442_09270).

[Further reactions]
  Acetyl-CoA <=> Acetoacetyl-CoA. 2 Acetyl-CoA <=> CoA + Acetoacetyl-CoA (R00238, EC 2.3.1.9). Catalysed by acetyl-CoA C-acetyltransferase: GD442_26100.
  Isochorismate <=> 2-Succinyl-5-enolpyruvyl-6-hydroxy-3-cyclohexene-1-carboxylate. Isochorismate + 2-Oxoglutarate <=> 2-Succinyl-5-enolpyruvyl-6-hydroxy-3-cyclohexene-1-carboxylate + CO2 (R08165, EC 2.2.1.9). Catalysed by 2-succinyl-5-enolpyruvyl-6-hydroxy-3-cyclohexene-1-carboxylate synthase: menD (GD442_23850).
  (1R,6R)-6-Hydroxy-2-succinylcyclohexa-2,4-diene-1-carboxylate <=> 2-Succinylbenzoate. 2-Succinylbenzoate + H2O <=> (1R,6R)-6-Hydroxy-2-succinylcyclohexa-2,4-diene-1-carboxylate (R04031, EC 4.2.1.113). Catalysed by o-succinylbenzoate synthase: menC (GD442_23830).
  2-Succinylbenzoate <=> 2-Succinylbenzoyl-CoA. ATP + 2-Succinylbenzoate + CoA <=> AMP + Diphosphate + 2-Succinylbenzoyl-CoA (R04030, EC 6.2.1.26). Catalysed by o-succinylbenzoate---CoA ligase: menE (GD442_23835).
  2-Succinylbenzoyl-CoA <=> 1,4-Dihydroxy-2-naphthoyl-CoA. 2-Succinylbenzoyl-CoA <=> 1,4-Dihydroxy-2-naphthoyl-CoA + H2O (R07263, EC 4.1.3.36). Catalysed by naphthoate synthase: menB (GD442_23840).
  2-Phosphoglycolate <=> Glycolate. 2-Phosphoglycolate + H2O <=> Glycolate + Orthophosphate (R01334, EC 3.1.3.18). Catalysed by phosphoglycolate phosphatase: GD442_10460.
  Glycolate + Oxygen <=> Glyoxylate + Hydrogen peroxide (R00475, EC 1.1.3.15). Catalysed by glycolate dehydrogenase FAD-linked subunit: glcD (GD442_06355).
  Glycine <=> L-Serine. 5,10-Methylenetetrahydrofolate + Glycine + H2O <=> Tetrahydrofolate + L-Serine (R00945, EC 2.1.2.1). Catalysed by glycine hydroxymethyltransferase: glyA (GD442_25960).
  Glycine <=> Ammonia. Glycine + Tetrahydrofolate + NAD+ <=> 5,10-Methylenetetrahydrofolate + Ammonia + CO2 + NADH + H+ (R01221, EC 1.4.1.27). Catalysed by dihydrolipoyl dehydrogenase: lpdA (GD442_12980), lpdA (GD442_19115), lpdA (GD442_20100); glycine cleavage system T protein (aminomethyltransferase): gcvT (GD442_20425); glycine cleavage system H protein: gcvH (GD442_24510).
  D-Mannose 6-phosphate <=> D-Mannose 1-phosphate (R01818, EC 5.4.2.8). Catalysed by mannose-1-phosphate guanylyltransferase / phosphomannomutase: GD442_20930.
  D-Mannose 1-phosphate <=> GDP-mannose. GTP + D-Mannose 1-phosphate <=> Diphosphate + GDP-mannose (R00885, EC 2.7.7.13). Catalysed by mannose-1-phosphate guanylyltransferase / phosphomannomutase: GD442_20930.
  4-(Cytidine 5'-diphospho)-2-C-methyl-D-erythritol <=> 2-Phospho-4-(cytidine 5'-diphospho)-2-C-methyl-D-erythritol. 4-(Cytidine 5'-diphospho)-2-C-methyl-D-erythritol + ATP <=> 2-Phospho-4-(cytidine 5'-diphospho)-2-C-methyl-D-erythritol + ADP (R05634, EC 2.7.1.148). Catalysed by 4-diphosphocytidyl-2-C-methyl-D-erythritol kinase: ispE (GD442_00260).
  2-C-Methyl-D-erythritol 2,4-cyclodiphosphate <=> 1-Hydroxy-2-methyl-2-butenyl 4-diphosphate. 2-C-Methyl-D-erythritol 2,4-cyclodiphosphate + 2 Reduced ferredoxin <=> 1-Hydroxy-2-methyl-2-butenyl 4-diphosphate + H2O + 2 Oxidized ferredoxin (R08689, EC 1.17.7.1). Catalysed by (E)-4-hydroxy-3-methylbut-2-enyl-diphosphate synthase: ispG (GD442_20995).
  2-C-Methyl-D-erythritol 2,4-cyclodiphosphate <=> 1-Hydroxy-2-methyl-2-butenyl 4-diphosphate. 1-Hydroxy-2-methyl-2-butenyl 4-diphosphate + H2O + Oxidized flavodoxin <=> 2-C-Methyl-D-erythritol 2,4-cyclodiphosphate + Reduced flavodoxin (R10859, EC 1.17.7.3). Catalysed by (E)-4-hydroxy-3-methylbut-2-enyl-diphosphate synthase: ispG.
  Glycine <=> 5-Aminolevulinate. Succinyl-CoA + Glycine <=> 5-Aminolevulinate + CoA + CO2 (R00830, EC 2.3.1.37). Catalysed by 5-aminolevulinate synthase: hemA (GD442_27110).
  Uroporphyrinogen III <=> Precorrin 2. 2 S-Adenosyl-L-methionine + Uroporphyrinogen III <=> 2 S-Adenosyl-L-homocysteine + Precorrin 2 (R03194, EC 2.1.1.107). Catalysed by uroporphyrin-III C-methyltransferase: cobA (GD442_06965).
  Anthraniloyl-CoA <=> 2-Methylquinolin-4-ol. Anthraniloyl-CoA + 2 Malonyl-CoA <=> 2-Methylquinolin-4-ol + 3 CO2 + 3 CoA (R12049, EC 2.3.1.-). Catalysed by acyl carrier protein: acpP (GD442_18515).
  Indoleglycerol phosphate <=> Indole. Indoleglycerol phosphate <=> Indole + D-Glyceraldehyde 3-phosphate (R02340, EC 4.2.1.20). Catalysed by tryptophan synthase alpha chain: trpA.
